Achromobacter xylosoxidans GCF_002192695.1 (cristalzucsd/Achromobacter_xylosoxidans): Purine and Pyrimidine Biosynthesis
Organism: Achromobacter xylosoxidans
27 reactions and 21 genes.
The model file names no subsystems; reactions are grouped by the subsystem or pathway that their identifiers have in BiGG, VMH, KEGG or MetaCyc, so a group may be only a fragment of its pathway.

1. Dihydroorotase, EC 3.5.2.3
   (S)-Dihydroorotate + H2O <=> H+ + N-Carbamoyl-L-aspartate  (cytoplasm)
   Genes: G_WP_373557762__46__1 [WP_373557762.1]

2. Orotidine-5'-phosphate decarboxylase, EC 4.1.1.23
   H+ + Orotidine 5'-phosphate => UMP + CO2  (cytoplasm)
   Genes: G_WP_088142637__46__1 [WP_088142637.1]

3. Orotate phosphoribosyltransferase, EC 2.4.2.10
   Orotidine 5'-phosphate + Diphosphate <=> 5-Phospho-alpha-D-ribose 1-diphosphate + Orotate  (cytoplasm)
   Genes: G_WP_088143309__46__1 [WP_088143309.1]

4. Glutamine phosphoribosyldiphosphate amidotransferase, EC 2.4.2.14
   L-Glutamine + H2O + 5-Phospho-alpha-D-ribose 1-diphosphate => Diphosphate + L-Glutamate + 5-Phospho-beta-D-ribosylamine  (cytoplasm)
   Genes: G_WP_088140159__46__1 [WP_088140159.1] or G_WP_088140159__46__1 [WP_088140159.1]

5. Phosphoribosylglycinamide synthase, EC 6.3.4.13
   ATP + Glycine + 5-Phospho-beta-D-ribosylamine <=> H+ + ADP + Phosphate + N1-(5-Phospho-D-ribosyl)glycinamide  (cytoplasm)
   Genes: G_WP_088139486__46__1 [WP_088139486.1]

6. Phosphoribosylglycinamide formyltransferase, EC 2.1.2.2
   10-Formyltetrahydrofolate + N1-(5-Phospho-D-ribosyl)glycinamide <=> H+ + 5,6,7,8-Tetrahydrofolate + N2-Formyl-N1-(5-phospho-D-ribosyl)glycinamide  (cytoplasm)
   Genes: G_WP_088141332__46__1 [WP_088141332.1]

7. Phosphoribosylformylglycinamidine synthase, EC 6.3.5.3
   ATP + L-Glutamine + H2O + N2-Formyl-N1-(5-phospho-D-ribosyl)glycinamide => 2-(Formamido)-N1-(5-phospho-D-ribosyl)acetamidine + H+ + ADP + Phosphate + L-Glutamate  (cytoplasm)
   Genes: G_WP_088141290__46__1 [WP_088141290.1] or G_WP_088141290__46__1 [WP_088141290.1]

8. Phosphoribosylaminoimidazole synthase, EC 6.3.3.1
   2-(Formamido)-N1-(5-phospho-D-ribosyl)acetamidine + ATP => 2 H+ + ADP + 5-amino-1-(5-phospho-D-ribosyl)imidazole + Phosphate  (cytoplasm)
   Genes: G_WP_088138504__46__1 [WP_088138504.1]

9. Phosphoribosylaminoimidazole carboxylase, EC 6.3.4.18
   5-amino-1-(5-phospho-D-ribosyl)imidazole + ATP + Bicarbonate => H+ + ADP + Phosphate + 5-phosphoribosyl-5-carboxyaminoimidazole  (cytoplasm)
   Genes: G_WP_088142153__46__1 [WP_088142153.1]

10. Phosphoribosylaminoimidazole carboxylase (mutase rxn), EC 5.4.99.18
   5-amino-1-(5-phospho-D-ribosyl)imidazole-4-carboxylate <=> 5-phosphoribosyl-5-carboxyaminoimidazole  (cytoplasm)
   Genes: G_WP_013395671__46__1 [WP_013395671.1]

11. Phosphoribosylaminoimidazolecarboxamide formyltransferase, EC 2.1.2.3
   10-Formyltetrahydrofolate + 5-Amino-1-(5-Phospho-D-ribosyl)imidazole-4-carboxamide <=> 5,6,7,8-Tetrahydrofolate + 5-Formamido-1-(5-phospho-D-ribosyl)imidazole-4-carboxamide  (cytoplasm)
   Genes: G_WP_088138442__46__1 [WP_088138442.1]

12. IMP cyclohydrolase, EC 2.1.2.3, 3.5.4.10
   IMP + H2O <=> 5-Formamido-1-(5-phospho-D-ribosyl)imidazole-4-carboxamide  (cytoplasm)
   Genes: G_WP_088138442__46__1 [WP_088138442.1]

13. GAR transformylase-T, EC 2.1.2.-
   ATP + Formate + N1-(5-Phospho-D-ribosyl)glycinamide => H+ + ADP + Phosphate + N2-Formyl-N1-(5-phospho-D-ribosyl)glycinamide  (cytoplasm)
   Genes: G_WP_088143295__46__1 [WP_088143295.1]

14. Dihydoorotic acid dehydrogenase (quinone8)
   (S)-Dihydroorotate + Ubiquinone-8 => Ubiquinol-8 + Orotate  (cytoplasm)
   Genes: G_WP_059371649__46__1 [WP_059371649.1]

15. Aspartate carbamoyltransferase, EC 2.1.3.2
   L-Aspartate + Carbamoyl phosphate => H+ + Phosphate + N-Carbamoyl-L-aspartate  (cytoplasm)
   Genes: G_WP_088139311__46__1 [WP_088139311.1]

16. Purine Nucleoside Phorphoramidase
   GMP-N-?-(N-?-acetyl lysine methyl ester) 5'-phosphoramidate + H2O => N-?-acetyl lysine methyl ester + GMP  (cytoplasm)
   Genes: G_WP_088143705__46__1 [WP_088143705.1]

17. GMP reductase, EC 1.7.1.7
   2 H+ + GMP + NADPH => IMP + Ammonium + NADP+  (cytoplasm)
   Genes: G_WP_013394369__46__1 [WP_013394369.1]

18. Adenylosuccinate synthase, EC 6.3.4.4
   L-Aspartate + IMP + GTP => 2 H+ + Phosphate + GDP + N6-(1,2-Dicarboxyethyl)-AMP  (cytoplasm)
   Genes: G_WP_042792859__46__1 [WP_042792859.1]

19. Adenylsuccinate lyase, EC 4.3.2.2
   N6-(1,2-Dicarboxyethyl)-AMP <=> Fumarate + AMP  (cytoplasm)
   Genes: G_WP_088139369__46__1 [WP_088139369.1]

20. Adenylosuccinate lyase, EC 4.3.2.2
   (S)-2-[5-Amino-1-(5-phospho-D-ribosyl)imidazole-4-carboxamido]succinate <=> 5-Amino-1-(5-Phospho-D-ribosyl)imidazole-4-carboxamide + Fumarate  (cytoplasm)
   Genes: G_WP_088139369__46__1 [WP_088139369.1]

21. Fumarate dependent DHORD, EC 1.3.98.1
   (S)-Dihydroorotate + Fumarate => Orotate + Succinate  (cytoplasm)

22. IMP dehydrogenase, EC 1.1.1.205
   IMP + NAD+ + H2O => H+ + Xanthosine 5'-phosphate + NADH  (cytoplasm)
   Genes: G_WP_013394369__46__1 [WP_013394369.1]

23. GMP synthase, EC 6.3.5.2
   ATP + L-Glutamine + Xanthosine 5'-phosphate + H2O => 2 H+ + Diphosphate + L-Glutamate + GMP + AMP  (cytoplasm)
   Genes: G_WP_088141045__46__1 [WP_088141045.1]

24. GMP synthase, EC 6.3.5.2
   Ammonium + ATP + Xanthosine 5'-phosphate => 2 H+ + Diphosphate + GMP + AMP  (cytoplasm)
   Genes: G_WP_088141045__46__1 [WP_088141045.1]

25. Dihydroorotic acid (menaquinone-8)
   (S)-Dihydroorotate + Menaquinone 8 => Menaquinol 8 + Orotate  (cytoplasm)

26. CTP synthase (glutamine), EC 6.3.4.2
   ATP + UTP + L-Glutamine + H2O => 2 H+ + CTP + ADP + Phosphate + L-Glutamate  (cytoplasm)
   Genes: G_WP_088139092__46__1 [WP_088139092.1]

27. Phosphoribosylaminoimidazolesuccinocarboxamide synthase, EC 6.3.2.6
   L-Aspartate + 5-amino-1-(5-phospho-D-ribosyl)imidazole-4-carboxylate + ATP => H+ + ADP + Phosphate + (S)-2-[5-Amino-1-(5-phospho-D-ribosyl)imidazole-4-carboxamido]succinate  (cytoplasm)
   Genes: G_WP_013395674__46__1 [WP_013395674.1]